Biosynthesis of various plant secondary metabolites - Escherichia coli O78:H11:K80 H10407 (ETEC)
KEGG pathway elh00999
Organism: Escherichia coli O78:H11:K80 H10407 (ETEC) (Prokaryotes > Bacteria > Enterobacteria > Escherichia)
Genes are placed on KEGG's reference pathway by orthology. The organism may not use every step.
Class: Metabolism > Biosynthesis of other secondary metabolites

## Reactions
L-Methionine => S-Adenosyl-L-methionine. Orthophosphate + Diphosphate + S-Adenosyl-L-methionine <=> ATP + L-Methionine + H2O (R00177, EC 2.5.1.6). Catalysed by S-adenosylmethionine synthetase: ETEC_3132.
cis-beta-D-Glucosyl-2-hydroxycinnamate => cis-2-Hydroxycinnamate. cis-beta-D-Glucosyl-2-hydroxycinnamate + H2O <=> cis-2-Hydroxycinnamate + D-Glucose (R04998, EC 3.2.1.21). Catalysed by beta-glucosidase: ETEC_2268.
3-Dehydroshikimate => 3,5-Dehydroshikimate. 3-Dehydroshikimate + NADP+ <=> 3,5-Dehydroshikimate + NADPH + H+ (R12885, EC 1.1.1.25). Catalysed by shikimate dehydrogenase: ETEC_3533.
